B3M02 (sirno/niche_expansion_data): Energy Metabolism
Organism: an organism or community that the file does not name
3 reactions and 2 genes.
The model file names no subsystems; reactions are grouped by the subsystem or pathway that their identifiers have in BiGG, VMH, KEGG or MetaCyc, so a group may be only a fragment of its pathway.

1. Ferredoxin NADPH linked hydrogenase (HYDFDN2r)
   2 H2 + NADP+ + Ferredoxin (oxidized form 4:2) <=> 3 H+ + NADPH + Ferredoxin (reduced form 4:2)  (cytosol)

2. Periplasmic Cytochromes Intracellular cytochrome electron transfer (proton coupled, 1 H+ in) (PPCCYTC1pp)
   H+ [cytosol] + Ferricytochrome c [cytosol] + Periplasmic cytochromes c type - reduced [periplasm] => H+ [periplasm] + Ferrocytochrome C [cytosol] + Periplasmic cytochromes c type oxidized [periplasm]
   Genes: SEED_fig_6666666_336701_peg_27

3. Rubredoxin oxidoreductase (RDXR)
   NADH + 2 Rubredoxin oxidized => H+ + NAD+ + 2 Rubredoxin reduced  (cytosol)
   Genes: SEED_fig_6666666_336701_peg_2881

Genes: SEED_fig_6666666_336701_peg_27, SEED_fig_6666666_336701_peg_2881